One subsystem of BV (cumbof/muODE), a genome-scale metabolic model of an organism or community that the file does not name: 21 reactions and 4 genes.

reaction | equation | compartment | EC | gene rule | PMID
ATP:2'-deoxy-5-hydroxymethylcytidine-5'-diphosphate phosphotransferase | ATP + 2'-Deoxy-5-hydroxymethylcytidine-5'-diphosphate <-> ADP + 2'-Deoxy-5-hydroxymethylcytidine-5'-triphosphate | cytosol | 2.7.4.6 | CP000139_1_484 | -
ATP:UDP phosphotransferase | ATP + UDP <-> ADP + UTP | cytosol | 2.7.4.6 | CP000139_1_484 | -
Anaerobic Uridine desoxribonucleotide-triphosphate reductase | H+ + UTP + Formate -> CO2 + H2O + dUTP | cytosol | 1.1.98.6 | CP000139_1_1683 | -
ATP:dUDP phosphotransferase | ATP + dUDP <-> ADP + dUTP | cytosol | 2.7.4.6 | CP000139_1_484 | -
ATP:GDP phosphotransferase | ATP + GDP <-> ADP + GTP | cytosol | 2.7.4.6 | CP000139_1_484 | -
ATP:nucleoside-diphosphate phosphotransferase | ATP + NDP <-> ADP + NTP | cytosol | 2.7.4.6 | CP000139_1_484 | -
ATP:CDP phosphotransferase | ATP + CDP <-> ADP + CTP | cytosol | 2.7.4.6 | CP000139_1_484 | -
Anaerobic Cytosine desoxribonucleotide-triphosphate reductase | H+ + Formate + CTP -> CO2 + H2O + dCTP | cytosol | 1.1.98.6 | CP000139_1_1683 | -
ATP:dCDP phosphotransferase | ATP + dCDP <-> ADP + dCTP | cytosol | 2.7.4.6 | CP000139_1_484 | -
ATP:IDP phosphotransferase | ATP + IDP <-> ADP + ITP | cytosol | 2.7.4.6 | CP000139_1_484 | -
ATP:dTDP phosphotransferase | ATP + dTDP <-> ADP + TTP | cytosol | 2.7.4.6 | CP000139_1_484 | -
ATP:dIDP phosphotransferase | ATP + dIDP <-> ADP + dITP | cytosol | 2.7.4.6 | CP000139_1_484 | -
Anaerobic Adenosine desoxribonucleotide-triphosphate reductase | H+ + ATP + Formate -> CO2 + H2O + dATP | cytosol | 1.1.98.6 | CP000139_1_1683 | -
ATP:dADP phosphotransferase | ATP + dADP <-> ADP + dATP | cytosol | 2.7.4.6 | CP000139_1_484 | -
Anaerobic Guanine desoxribonucleotide-triphosphate reductase | H+ + Formate + GTP -> CO2 + H2O + dGTP | cytosol | 1.1.98.6 | CP000139_1_1683 | -
ATP:dGDP phosphotransferase | ATP + dGDP <-> ADP + dGTP | cytosol | 2.7.4.6 | CP000139_1_484 | -
2'-Deoxyadenosine 5'-diphosphate:oxidized-thioredoxin 2'-oxidoreductase | ADP + trdrd -> H2O + dADP + trdox | cytosol | 1.17.4.1 | CP000139_1_3128 and CP000139_1_3129 | -
2'-Deoxyribonucleoside diphosphate:oxidized-thioredoxin 2'-oxidoreductase | H2O + trdox + 2'-Deoxyribonucleoside diphosphate <-> trdrd + Ribonucleoside diphosphate | cytosol | 1.17.4.1 | CP000139_1_3128 and CP000139_1_3129 | -
2'-Deoxyguanosine 5'-diphosphate:oxidized-thioredoxin 2'-oxidoreductase | GDP + trdrd -> H2O + dGDP + trdox | cytosol | 1.17.4.1 | CP000139_1_3128 and CP000139_1_3129 | -
2'-Deoxyuridine 5'-diphosphate:oxidized-thioredoxin 2'-oxidoreductase | UDP + trdrd -> H2O + dUDP + trdox | cytosol | 1.17.4.1 | CP000139_1_3128 and CP000139_1_3129 | -
2'-Deoxycytidine diphosphate:oxidized-thioredoxin 2'-oxidoreductase | CDP + trdrd -> H2O + dCDP + trdox | cytosol | 1.17.4.1 | CP000139_1_3128 and CP000139_1_3129 | -

Genes: CP000139_1_484, CP000139_1_3128, CP000139_1_3129, CP000139_1_1683

Subsystem: adenosine deoxyribonucleotides de novo biosynthesis II